Glutathione metabolism in Staphylococcus aureus M0900
Subsystem of AGORA2 Staphylococcus aureus M0900, a genome-scale metabolic model of Staphylococcus aureus M0900, version 2.01. It holds 6 reactions and 4 genes.

1. (5-Glutamyl)-peptide:amino-acid 5-glutamyltransferase (5GLUP5T1), EC 2.3.2.2
   L-3-Cyanoalanine + L-glutamate + H+ ⇌ gamma-Glutamyl-beta-cyanoalanine + H2O  (cytosol)
   Genes: B469_RS04825

2. (5-Glutamyl)-peptide:amino-acid 5-glutamyltransferase (5GLUP5T2), EC 2.3.2.2
   L-3-Cyanoalanine + L-glutamate + 2 H+ → gamma-Glutamyl-3-aminopropiononitrile + CO2 + H2O  (cytosol)
   Genes: B469_RS04825

3. Alanyl Aminopeptidase (Cys-Gly) (AMPTASECG), EC 3.4.11.1, 3.4.11.2, 3.4.11.23, 3.4.13.-, 3.4.13.18
   L-cysteinylglycine + H2O → L-cysteine + Glycine  (cytosol)
   Genes: B469_RS13580 or B469_RS08280 or B469_RS11635

4. Gamma-Glutamylcysteine Synthetase (GLUCYS), EC 6.3.2.2
   ATP + L-cysteine + L-glutamate → ADP + gamma-L-Glutamyl-L-cysteine + H+ + phosphate  (cytosol)

5. Glutathione Synthetase (GTHS), EC 6.3.2.3
   ATP + gamma-L-Glutamyl-L-cysteine + Glycine → ADP + Reduced glutathione + H+ + phosphate  (cytosol)

6. Gamma-glutamyltransferase (GGTA), EC 2.3.2.2
   L-cysteinylglycine + L-glutamate → Reduced glutathione + H2O  (cytosol)
   Genes: B469_RS04825

Genes: B469_RS04825, B469_RS13580, B469_RS08280, B469_RS11635